Arginine and proline metabolism in Enterococcus faecium UAA715
Subsystem of AGORA2 Enterococcus faecium UAA715, a genome-scale metabolic model of Enterococcus faecium UAA715, version 2.01. It holds 13 reactions and 15 genes.

reaction | equation | compartment | EC | gene rule | PMID
5DOAN: 5-deoxyadenosine nuclosidase | 5-Deoxyadenosine + H2O → 5-deoxyribose + Adenine | cytosol | - | - | -
AGMD: Agmantine deiminase | agmatinium(2+) + H2O → N-Carbamoylputrescine + Ammonium | cytosol | 3.5.3.12 | SIY_RS13110 or SIY_RS13120 | -
ARGDA: Arginine deiminase | L-arginine + H2O → L-citrulline + Ammonium | cytosol | 3.5.3.6 | SIY_RS10465 | -
CBMKr: Carbamate kinase | ATP + CO2 + Ammonium ⇌ ADP + Carbamoyl phosphate + 2 H+ | cytosol | 2.7.2.2 | SIY_RS13115 or SIY_RS10455 | -
EHGLAT: L-Erythro-4-Hydroxyglutamate:2-Oxoglutarate Aminotransferase | 2-Oxoglutarate + erythro-4-hydroxy-L-glutamate(1-) → 4-hydroxy-2-oxoglutarate(2-) + L-glutamate | cytosol | 2.6.1.1 | SIY_RS14430 or SIY_RS15150 or SIY_RS13590 | -
DDPGA: 2-dehydro-3-deoxy-phosphogluconate aldolase | 4-hydroxy-2-oxoglutarate(2-) ⇌ glyoxylate + Pyruvate | cytosol | 4.1.2.14 | SIY_RS04700 and SIY_RS04700 | -
GLU5K: glutamate 5-kinase | ATP + L-glutamate → ADP + L-Glutamate 5-phosphate | cytosol | 2.7.2.11 | 1157454.3.960.peg | -
G5SDr: Glutamate-5-semialdehyde dehydrogenase, reversible | L-Glutamate 5-phosphate + H+ + NADPH ⇌ L-Glutamate 5-semialdehyde + NADP+ + phosphate | cytosol | 1.2.1.41 | 1157454.3.959.peg | -
ORNTAC: ornithine transacetylase | N(2)-acetyl-L-ornithine + L-glutamate ⇌ N-acetyl-L-glutamate(2-) + Ornithine | cytosol | 2.3.1.35 | 1157454.3.723_17.peg | -
ORNCD: ornithine cyclodeaminase | Ornithine → Ammonium + L-proline | cytosol | 4.3.1.12 | 1157454.3.704.peg | -
P5CRyr: L-ProlineNADP+ 5-oxidoreductase | NADP+ + L-proline ⇌ 1-Pyrroline-5-carboxylate + 2 H+ + NADPH | cytosol | 1.5.1.2 | SIY_RS15980 | -
PRO1x: L-ProlineNAD+ 5-Oxidoreductase | NAD+ + L-proline → 1-Pyrroline-5-carboxylate + 2 H+ + NADH | cytosol | 1.5.1.2, 1.5.99.8 | SIY_RS15980 | -
MTAN: methylthioadenosine nucleosidase | 5-Methylthioadenosine + H2O → 5-Methylthio-D-ribose + Adenine | cytosol | 3.2.2.16 | SIY_RS13530 and SIY_RS13530 | -